One subsystem of Gut microbiome atlas model msp_1234, a genome-scale metabolic model of Parvimonas micra (metagenomic species pangenome msp_1234): 10 reactions.
The model file names no subsystems; reactions are grouped by the subsystem or pathway that their identifiers have in BiGG, VMH, KEGG or MetaCyc, so a group may be only a fragment of its pathway.

- H2O + Chitobiose → 2 N-Acetyl-D-glucosamine in the cytosol. Hexosaminidase (EC 3.2.1.52), no gene assigned.
- H2O + N-Acetyl-D-glucosamine 6-phosphate → Acetate + D-Glucosamine phosphate in the cytosol. N-Acetyl-D-glucosamine-6-phosphate amidohydrolase (EC 3.5.1.25), no gene assigned.
- H2O + D-Glucosamine phosphate ⇌ NH3 + D-fructose-6-phosphate in the cytosol. D-Glucosamine-6-phosphate ketol-isomerase(deaminating) (EC 3.5.99.6), no gene assigned.
- D-Glucosamine1-phosphate ⇌ D-Glucosamine phosphate in the cytosol. D-Glucosamine 1-phosphate 1,6-phosphomutase (EC 5.4.2.10, 5.4.2.2), no gene assigned.
- Acetyl-CoA + D-Glucosamine1-phosphate → CoA + H+ + N-Acetyl-D-glucosamine1-phosphate in the cytosol. Acetyl-CoA:D-glucosamine-1-phosphate N-acetyltransferase (EC 2.3.1.157, 2.3.1.4), no gene assigned.
- UTP + N-Acetyl-D-glucosamine1-phosphate ⇌ PPi + UDP-N-acetylglucosamine in the cytosol. UTP:N-acetyl-alpha-D-glucosamine-1-phosphate uridylyltransferase (EC 2.7.7.23), no gene assigned.
- UDP-N-acetylglucosamine + Phosphoenolpyruvate ⇌ Phosphate + H+ + UDP-N-acetylglucosamine enolpyruvate in the cytosol. Phosphoenolpyruvate:UDP-N-acetyl-D-glucosamine (EC 2.5.1.7), no gene assigned.
- NADH + H+ + UDP-N-acetylglucosamine enolpyruvate → NAD + UDP-MurNAc in the cytosol. UDP-N-acetylmuramate:NADP+ oxidoreductase (EC 1.1.1.158), no gene assigned.
- NADPH + H+ + UDP-N-acetylglucosamine enolpyruvate → NADP + UDP-MurNAc in the cytosol. UDP-N-acetylmuramate:NADP+ oxidoreductase (EC 1.1.1.158), no gene assigned.
- 2-Oxoglutarate + UDP-L-Ara4N → L-Glutamate + UDP-L-Ara4O in the cytosol. rxn07474 (EC 2.6.1.-), no gene assigned.

Subsystem: Amino sugar and nucleotide sugar metabolism